A KEGG organism pathway
Organism: Rhodoferax mekongensis (Prokaryotes > Bacteria > Betaproteobacteria > Rhodoferax) (part 1 of 2)
Derived from the reference map by orthology, which does not show that the pathway is active here.

[Reaction sequence 1 (genes listed for only part of it)]
1. L-Lysine <=> 5-Aminopentanamide. L-Lysine + Oxygen <=> 5-Aminopentanamide + CO2 + H2O (R00449, EC 1.13.12.2). Catalysed by lysine 2-monooxygenase: RAN89_02260.
2. 5-Aminopentanamide <=> 5-Aminopentanoate. 5-Aminopentanamide + H2O <=> 5-Aminopentanoate + Ammonia (R02273, EC 3.5.1.30). Catalysed by 5-aminopentanamidase: RAN89_02265.
3. 5-Aminopentanoate <=> 5-Oxopentanoate. 5-Aminopentanoate + 2-Oxoglutarate <=> 5-Oxopentanoate + L-Glutamate (R02274, EC 2.6.1.48). Catalysed by 5-aminovalerate/4-aminobutyrate aminotransferase: gabT (RAN89_14605).
4. 5-Oxopentanoate <=> Glutarate. 5-Oxopentanoate + NAD+ + H2O <=> Glutarate + NADH + H+ (R02401, EC 1.2.1.20). Catalysed by succinate-semialdehyde dehydrogenase / glutarate-semialdehyde dehydrogenase: RAN89_14635.
5. Glutarate + 2-Oxoglutarate <=> (S)-2-Hydroxyglutarate + Succinate. Reaction R12216. No gene is listed for this step.
6. (S)-2-Hydroxyglutarate <=> 2-Oxoglutarate. Reaction R12217. No gene is listed for this step.
7. From the product of step 4: Glutarate <=> Glutaryl-CoA. Glutarate + Succinyl-CoA <=> Glutaryl-CoA + Succinate (R13035, EC 2.8.3.-). Catalysed by glutaryl-CoA transferase: RAN89_02240.
8. Glutaryl-CoA <=> Crotonoyl-CoA. Glutaryl-CoA + Electron-transferring flavoprotein <=> Crotonoyl-CoA + Reduced electron-transferring flavoprotein + CO2 (R02488, EC 1.3.8.6). Catalysed by glutaryl-CoA dehydrogenase: RAN89_02255.
9. Crotonoyl-CoA <=> (S)-3-Hydroxybutanoyl-CoA. (S)-3-Hydroxybutanoyl-CoA <=> Crotonoyl-CoA + H2O (R03026, EC 4.2.1.17). Catalysed by enoyl-CoA hydratase: RAN89_05795; 3-hydroxyacyl-CoA dehydrogenase / enoyl-CoA hydratase / 3-hydroxybutyryl-CoA epimerase: RAN89_11400.
10. (S)-3-Hydroxybutanoyl-CoA <=> Acetoacetyl-CoA. (S)-3-Hydroxybutanoyl-CoA + NAD+ <=> Acetoacetyl-CoA + NADH + H+ (R01975, EC 1.1.1.35). Catalysed by 3-hydroxyacyl-CoA dehydrogenase / enoyl-CoA hydratase / 3-hydroxybutyryl-CoA epimerase: RAN89_11400; 3-hydroxyacyl-CoA dehydrogenase: RAN89_05270, RAN89_12195.
11. Acetoacetyl-CoA <=> Acetyl-CoA. 2 Acetyl-CoA <=> CoA + Acetoacetyl-CoA (R00238, EC 2.3.1.16, 2.3.1.9). Catalysed by acetyl-CoA C-acetyltransferase: RAN89_11405, RAN89_12915, RAN89_16235, RAN89_18400, RAN89_18475; acetyl-CoA acyltransferase: RAN89_05280, RAN89_12190.

[Reaction sequence 2]
1. Benzoate <=> (1R,6S)-1,6-Dihydroxycyclohexa-2,4-diene-1-carboxylate. Benzoate + NADH + H+ + Oxygen <=> (1R,6S)-1,6-Dihydroxycyclohexa-2,4-diene-1-carboxylate + NAD+ (R05621, EC 1.14.12.10). Catalysed by benzoate/toluate 1,2-dioxygenase subunit alpha: RAN89_10560; benzoate/toluate 1,2-dioxygenase subunit beta: benB (RAN89_10555); benzoate/toluate 1,2-dioxygenase reductase component: benC (RAN89_10550).
2. (1R,6S)-1,6-Dihydroxycyclohexa-2,4-diene-1-carboxylate <=> Catechol. (1R,6S)-1,6-Dihydroxycyclohexa-2,4-diene-1-carboxylate + NAD+ <=> Catechol + NADH + CO2 + H+ (R00813, EC 1.3.1.25). Catalysed by dihydroxycyclohexadiene carboxylate dehydrogenase: benD (RAN89_10545).
3. New starting compound: Toluate <=> cis-1,2-Dihydroxy-4-methylcyclohexa-3,5-diene-1-carboxylate. Toluate + Oxygen + NADH + H+ <=> cis-1,2-Dihydroxy-4-methylcyclohexa-3,5-diene-1-carboxylate + NAD+ (R05290, EC 1.14.12.-). Catalysed by benzoate/toluate 1,2-dioxygenase subunit alpha: RAN89_10560; benzoate/toluate 1,2-dioxygenase subunit beta: benB; benzoate/toluate 1,2-dioxygenase reductase component: benC.
4. cis-1,2-Dihydroxy-4-methylcyclohexa-3,5-diene-1-carboxylate <=> 4-Methylcatechol. cis-1,2-Dihydroxy-4-methylcyclohexa-3,5-diene-1-carboxylate + NAD+ <=> 4-Methylcatechol + CO2 + NADH + H+ (R05292, EC 1.3.1.67). Catalysed by dihydroxycyclohexadiene carboxylate dehydrogenase: benD.
5. New starting compound: o-Toluate <=> 1,2-Dihydroxy-6-methylcyclohexa-3,5-dienecarboxylate. o-Toluate + Oxygen + NADH + H+ <=> 1,2-Dihydroxy-6-methylcyclohexa-3,5-dienecarboxylate + NAD+ (R05428, EC 1.14.12.-). Catalysed by benzoate/toluate 1,2-dioxygenase subunit alpha: RAN89_10560; benzoate/toluate 1,2-dioxygenase subunit beta: benB; benzoate/toluate 1,2-dioxygenase reductase component: benC.
6. 1,2-Dihydroxy-6-methylcyclohexa-3,5-dienecarboxylate <=> 2,3-Dihydroxytoluene. 1,2-Dihydroxy-6-methylcyclohexa-3,5-dienecarboxylate + NAD+ <=> 2,3-Dihydroxytoluene + NADH + CO2 + H+ (R05314, EC 1.3.1.68). Catalysed by dihydroxycyclohexadiene carboxylate dehydrogenase: benD.
7. New starting compound: m-Methylbenzoate <=> 1,6-Dihydroxy-5-methylcyclohexa-2,4-dienecarboxylate. m-Methylbenzoate + NADH + Oxygen + H+ <=> 1,6-Dihydroxy-5-methylcyclohexa-2,4-dienecarboxylate + NAD+ (R05665, EC 1.14.12.-). Catalysed by benzoate/toluate 1,2-dioxygenase subunit alpha: RAN89_10560; benzoate/toluate 1,2-dioxygenase subunit beta: benB; benzoate/toluate 1,2-dioxygenase reductase component: benC.
8. 1,6-Dihydroxy-5-methylcyclohexa-2,4-dienecarboxylate <=> 2,3-Dihydroxytoluene. 1,6-Dihydroxy-5-methylcyclohexa-2,4-dienecarboxylate + NAD+ <=> 2,3-Dihydroxytoluene + CO2 + NADH + H+ (R05309, EC 1.3.1.-). Catalysed by dihydroxycyclohexadiene carboxylate dehydrogenase: benD.

[Reaction sequence 3]
1. D-Fructose 6-phosphate + D-Glyceraldehyde 3-phosphate <=> D-Erythrose 4-phosphate + D-Xylulose 5-phosphate (R01067, EC 2.2.1.1). Catalysed by transketolase: tkt (RAN89_03420).
2. D-Erythrose 4-phosphate + D-Fructose 6-phosphate <=> Sedoheptulose 7-phosphate + D-Glyceraldehyde 3-phosphate. Sedoheptulose 7-phosphate + D-Glyceraldehyde 3-phosphate <=> D-Erythrose 4-phosphate + D-Fructose 6-phosphate (R08575, EC 2.2.1.2). Catalysed by transaldolase: tal (RAN89_17800).
3. Sedoheptulose 7-phosphate + D-Glyceraldehyde 3-phosphate <=> D-Ribose 5-phosphate + D-Xylulose 5-phosphate (R01641, EC 2.2.1.1). Catalysed by transketolase: tkt.
4. D-Xylulose 5-phosphate <=> D-Ribulose 5-phosphate. D-Ribulose 5-phosphate <=> D-Xylulose 5-phosphate (R01529, EC 5.1.3.1). Catalysed by ribulose-phosphate 3-epimerase: rpe (RAN89_00730).
5. D-Ribulose 5-phosphate <=> D-Ribose 5-phosphate. D-Ribose 5-phosphate <=> D-Ribulose 5-phosphate (R01056, EC 5.3.1.6). Catalysed by ribose 5-phosphate isomerase A: rpiA (RAN89_10810).

[Reaction sequence 4]
1. Catechol <=> cis,cis-Muconate. Catechol + Oxygen <=> cis,cis-Muconate (R00817, EC 1.13.11.1). Catalysed by catechol 1,2-dioxygenase: catA (RAN89_10565).
2. cis,cis-Muconate <=> (S)-5-Oxo-2,5-dihydrofuran-2-acetate (R06989, EC 5.5.1.1). Catalysed by muconate cycloisomerase: RAN89_10570.
3. (S)-5-Oxo-2,5-dihydrofuran-2-acetate <=> 2-Oxo-2,3-dihydrofuran-5-acetate (R06990, EC 5.3.3.4). Catalysed by muconolactone D-isomerase: catC (RAN89_10510).
4. 2-Oxo-2,3-dihydrofuran-5-acetate <=> 3-Oxoadipate. 2-Oxo-2,3-dihydrofuran-5-acetate + H2O <=> 3-Oxoadipate (R02991, EC 3.1.1.24). Catalysed by 3-oxoadipate enol-lactonase: pcaD (RAN89_10515).

[Reaction sequence 5]
1. Nitrate <=> Nitrite. Nitrite + Acceptor + H2O <=> Nitrate + Reduced acceptor (R00798, EC 1.7.99.-). Catalysed by assimilatory nitrate reductase catalytic subunit: RAN89_15795.
2. Nitrite <=> Ammonia. Ammonia + 3 NAD+ + 2 H2O <=> Nitrite + 3 NADH + 3 H+ (R00787, EC 1.7.1.4). Catalysed by nitrite reductase [NAD(P)H] small subunit: nirD (RAN89_15790); nitrite reductase [NAD(P)H] large subunit: nirB (RAN89_15780). Alternatively: Ammonia + 3 NADP+ + 2 H2O <=> Nitrite + 3 NADPH + 3 H+ (R00789, EC 1.7.1.4). Catalysed by nitrite reductase [NAD(P)H] small subunit: nirD; nitrite reductase [NAD(P)H] large subunit: nirB.

[Reaction sequence 6]
1. Phosphoenolpyruvate + CO2 <=> Oxaloacetate. Orthophosphate + Oxaloacetate <=> H2O + Phosphoenolpyruvate + CO2 (R00345, EC 4.1.1.31). Catalysed by phosphoenolpyruvate carboxylase: ppc (RAN89_08755).
2. Oxaloacetate <=> (S)-Malate. (S)-Malate + NAD+ <=> Oxaloacetate + NADH + H+ (R00342, EC 1.1.1.37). Catalysed by malate dehydrogenase: RAN89_09095.

[Reaction sequence 7 (genes listed for only part of it)]
1. CO2 + D-Ribulose 1,5-bisphosphate <=> 3-Phospho-D-glycerate. Reaction R00024. No gene is listed for this step.
2. 3-Phospho-D-glycerate <=> 3-Phospho-D-glyceroyl phosphate. ATP + 3-Phospho-D-glycerate <=> ADP + 3-Phospho-D-glyceroyl phosphate (R01512, EC 2.7.2.3). Catalysed by phosphoglycerate kinase: RAN89_04060.
3. 3-Phospho-D-glyceroyl phosphate <=> D-Glyceraldehyde 3-phosphate. D-Glyceraldehyde 3-phosphate + Orthophosphate + NAD+ <=> 3-Phospho-D-glyceroyl phosphate + NADH + H+ (R01061, EC 1.2.1.12). Catalysed by glyceraldehyde 3-phosphate dehydrogenase (phosphorylating): gap (RAN89_03425).
4. D-Glyceraldehyde 3-phosphate <=> Glycerone phosphate (R01015, EC 5.3.1.1). Catalysed by triosephosphate isomerase (TIM): tpiA (RAN89_15725).
5. D-Glyceraldehyde 3-phosphate + Glycerone phosphate <=> D-Fructose 1,6-bisphosphate. D-Fructose 1,6-bisphosphate <=> Glycerone phosphate + D-Glyceraldehyde 3-phosphate (R01068, EC 4.1.2.13). Catalysed by fructose-bisphosphate aldolase, class II: fba (RAN89_04075).
6. D-Fructose 1,6-bisphosphate <=> D-Fructose 6-phosphate. D-Fructose 1,6-bisphosphate + H2O <=> D-Fructose 6-phosphate + Orthophosphate (R00762, EC 3.1.3.11). Catalysed by fructose-1,6-bisphosphatase I: RAN89_16825.
7. D-Fructose 6-phosphate + D-Glyceraldehyde 3-phosphate <=> D-Erythrose 4-phosphate + D-Xylulose 5-phosphate. Reaction R01067 (tkt), as in step 1 of reaction sequence 3.
8. D-Erythrose 4-phosphate + Glycerone phosphate <=> Sedoheptulose 1,7-bisphosphate. Sedoheptulose 1,7-bisphosphate <=> Glycerone phosphate + D-Erythrose 4-phosphate (R01829, EC 4.1.2.13). Catalysed by fructose-bisphosphate aldolase, class II: fba.
9. From the product of step 7: D-Erythrose 4-phosphate + D-Fructose 6-phosphate <=> Sedoheptulose 7-phosphate + D-Glyceraldehyde 3-phosphate. Reaction R08575 (tal), as in step 2 of reaction sequence 3.
10. From the product of step 8: Sedoheptulose 1,7-bisphosphate <=> Sedoheptulose 7-phosphate. Reaction R01845. No gene is listed for this step.
11. Sedoheptulose 7-phosphate + D-Glyceraldehyde 3-phosphate <=> D-Ribose 5-phosphate + D-Xylulose 5-phosphate. Reaction R01641 (tkt), as in step 3 of reaction sequence 3.
12. D-Ribose 5-phosphate <=> D-Ribulose 5-phosphate. Reaction R01056 (rpiA), as in step 5 of reaction sequence 3.
13. From the product of step 11: D-Xylulose 5-phosphate <=> D-Ribulose 5-phosphate. Reaction R01529 (rpe), as in step 4 of reaction sequence 3.
14. D-Ribulose 5-phosphate <=> D-Ribulose 1,5-bisphosphate. Reaction R01523. No gene is listed for this step.

[Reaction sequence 8 (genes listed for only part of it)]
1. beta-D-Glucose 6-phosphate <=> D-Glucono-1,5-lactone 6-phosphate. beta-D-Glucose 6-phosphate + NADP+ <=> D-Glucono-1,5-lactone 6-phosphate + NADPH + H+ (R02736, EC 1.1.1.363, 1.1.1.49). Catalysed by glucose-6-phosphate 1-dehydrogenase: zwf (RAN89_17805). Alternatively: beta-D-Glucose 6-phosphate + NAD+ <=> D-Glucono-1,5-lactone 6-phosphate + NADH + H+ (R10907, EC 1.1.1.363). Catalysed by glucose-6-phosphate 1-dehydrogenase: zwf.
2. D-Glucono-1,5-lactone 6-phosphate <=> 6-Phospho-D-gluconate. Reaction R02035. No gene is listed for this step.
3. 6-Phospho-D-gluconate <=> D-Ribulose 5-phosphate. Reaction R01528 or R10221. No gene is listed for this step.
4. D-Ribulose 5-phosphate <=> D-Xylulose 5-phosphate. Reaction R01529 (rpe), as in step 4 of reaction sequence 3.
5. From the product of step 3: D-Ribulose 5-phosphate <=> D-Ribose 5-phosphate. Reaction R01056 (rpiA), as in step 5 of reaction sequence 3.
6. D-Ribose 5-phosphate + D-Xylulose 5-phosphate <=> Sedoheptulose 7-phosphate + D-Glyceraldehyde 3-phosphate. Reaction R01641 (tkt), as in step 3 of reaction sequence 3.
7. Sedoheptulose 7-phosphate + D-Glyceraldehyde 3-phosphate <=> D-Erythrose 4-phosphate + D-Fructose 6-phosphate. Reaction R08575 (tal), as in step 2 of reaction sequence 3.
8. D-Erythrose 4-phosphate + D-Xylulose 5-phosphate <=> D-Fructose 6-phosphate + D-Glyceraldehyde 3-phosphate. Reaction R01067 (tkt), as in step 1 of reaction sequence 3.
9. D-Fructose 6-phosphate <=> alpha-D-Glucose 6-phosphate. alpha-D-Glucose 6-phosphate <=> D-Fructose 6-phosphate (R13199, EC 5.3.1.9). Catalysed by glucose-6-phosphate isomerase: pgi (RAN89_17795).
10. alpha-D-Glucose 6-phosphate <=> beta-D-Glucose 6-phosphate (R02739, EC 5.1.3.15, 5.3.1.9). Catalysed by glucose-6-phosphate 1-epimerase: RAN89_03685; glucose-6-phosphate isomerase: pgi.

[Reaction sequence 9 (genes listed for only part of it)]
1. Acetyl-CoA <=> Pyruvate. Reaction R01196 or R10866. No gene is listed for this step.
2. Pyruvate <=> Phosphoenolpyruvate. ATP + Pyruvate + H2O <=> AMP + Phosphoenolpyruvate + Orthophosphate (R00199, EC 2.7.9.2). Catalysed by pyruvate, water dikinase: ppsA (RAN89_13325).
3. Phosphoenolpyruvate <=> Oxaloacetate. Reaction R00345 (ppc), as in step 1 of reaction sequence 6.
4. Oxaloacetate <=> (S)-Malate. Reaction R00342 (RAN89_09095), as in step 2 of reaction sequence 6.
5. (S)-Malate <=> Fumarate. (S)-Malate <=> Fumarate + H2O (R01082, EC 4.2.1.2). Catalysed by fumarate hydratase, class I: RAN89_10345.
6. Fumarate <=> Succinate. Quinone + Succinate <=> Hydroquinone + Fumarate (R02164, EC 1.3.5.1). Catalysed by succinate dehydrogenase flavoprotein subunit: sdhA (RAN89_09075); succinate dehydrogenase iron-sulfur subunit: RAN89_09070; succinate dehydrogenase cytochrome b subunit: sdhC (RAN89_09085); succinate dehydrogenase membrane anchor subunit: sdhD (RAN89_09080).
7. Succinate <=> Succinyl-CoA. ATP + Succinate + CoA <=> ADP + Orthophosphate + Succinyl-CoA (R00405, EC 6.2.1.5). Catalysed by succinyl-CoA synthetase alpha subunit: sucD (RAN89_03765); succinyl-CoA synthetase beta subunit: sucC (RAN89_03760).
8. Succinyl-CoA <=> 2-Oxoglutarate. Reaction R01197. No gene is listed for this step.
9. 2-Oxoglutarate <=> Isocitrate. Isocitrate + NADP+ <=> 2-Oxoglutarate + CO2 + NADPH + H+ (R00267, EC 1.1.1.42). Catalysed by isocitrate dehydrogenase: icd (RAN89_14130), RAN89_14140.
10. Isocitrate <=> cis-Aconitate. Isocitrate <=> cis-Aconitate + H2O (R01900, EC 4.2.1.3). Catalysed by aconitate hydratase 2 / 2-methylisocitrate dehydratase: acnB (RAN89_09110); aconitate hydratase A / 2-methylisocitrate dehydratase: acnA (RAN89_15240).
11. cis-Aconitate <=> Citrate. Citrate <=> cis-Aconitate + H2O (R01325, EC 4.2.1.3). Catalysed by aconitate hydratase 2 / 2-methylisocitrate dehydratase: acnB; aconitate hydratase A / 2-methylisocitrate dehydratase: acnA.
12. Citrate <=> (3S)-Citryl-CoA. Reaction R01322. No gene is listed for this step.
13. (3S)-Citryl-CoA <=> Oxaloacetate + Acetyl-CoA. Reaction R00354. No gene is listed for this step.

[Reaction sequence 10 (genes listed for only part of it)]
1. Glycine <=> L-Serine. 5,10-Methylenetetrahydrofolate + Glycine + H2O <=> Tetrahydrofolate + L-Serine (R00945, EC 2.1.2.1). Catalysed by glycine hydroxymethyltransferase: glyA (RAN89_10865).
2. L-Serine <=> Hydroxypyruvate. Reaction R00588. No gene is listed for this step.
3. Hydroxypyruvate <=> D-Glycerate. D-Glycerate + NAD+ <=> Hydroxypyruvate + NADH + H+ (R01388, EC 1.1.1.81). Catalysed by glyoxylate/hydroxypyruvate/2-ketogluconate reductase: RAN89_14085; glyoxylate/hydroxypyruvate reductase: RAN89_18410.
4. D-Glycerate <=> 2-Phospho-D-glycerate. D-Glycerate + ATP <=> 2-Phospho-D-glycerate + ADP (R08572, EC 2.7.1.165). Catalysed by glycerate 2-kinase: RAN89_16995.
5. 2-Phospho-D-glycerate <=> Phosphoenolpyruvate. 2-Phospho-D-glycerate <=> Phosphoenolpyruvate + H2O (R00658, EC 4.2.1.11). Catalysed by enolase 1/2/3: eno (RAN89_15385).
6. Phosphoenolpyruvate <=> Oxaloacetate. Reaction R00345 (ppc), as in step 1 of reaction sequence 6.
7. Oxaloacetate <=> (S)-Malate. Reaction R00342 (RAN89_09095), as in step 2 of reaction sequence 6.
8. (S)-Malate <=> L-Malyl-CoA. Reaction R01256. No gene is listed for this step.
9. L-Malyl-CoA <=> Glyoxylate. Reaction R00473. No gene is listed for this step.
10. Glyoxylate <=> Glycine. Reaction R00588. No gene is listed for this step.

[Reaction sequence 11 (genes listed for only part of it)]
1. D-Gluconic acid <=> 2-Dehydro-3-deoxy-D-gluconate. Reaction R01538. No gene is listed for this step.
2. 2-Dehydro-3-deoxy-D-gluconate <=> 2-Dehydro-3-deoxy-6-phospho-D-gluconate. ATP + 2-Dehydro-3-deoxy-D-gluconate <=> ADP + 2-Dehydro-3-deoxy-6-phospho-D-gluconate (R01541, EC 2.7.1.45). Catalysed by 2-dehydro-3-deoxygluconokinase: RAN89_11085.
3. 2-Dehydro-3-deoxy-6-phospho-D-gluconate <=> D-Glyceraldehyde 3-phosphate + Pyruvate (R05605, EC 4.1.2.14). Catalysed by 2-dehydro-3-deoxyphosphogluconate aldolase / (4S)-4-hydroxy-2-oxoglutarate aldolase: eda (RAN89_16390).
4. D-Glyceraldehyde 3-phosphate <=> 3-Phospho-D-glyceroyl phosphate. Reaction R01061 (gap), as in step 3 of reaction sequence 7.
5. 3-Phospho-D-glyceroyl phosphate <=> 3-Phospho-D-glycerate. Reaction R01512 (RAN89_04060), as in step 2 of reaction sequence 7.

[Reaction sequence 12 (genes listed for only part of it)]
1. S,S-Dimethyl-beta-propiothetin <=> 3-(Methylthio)propanoate. Reaction R10333. No gene is listed for this step.
2. 3-(Methylthio)propanoate <=> 3-(Methylthio)propanoyl-CoA. ATP + 3-(Methylthio)propanoate + CoA <=> AMP + Diphosphate + 3-(Methylthio)propanoyl-CoA (R10820, EC 6.2.1.44). Catalysed by 3-(methylthio)propionyl---CoA ligase: RAN89_12200.
3. 3-(Methylthio)propanoyl-CoA <=> 3-(Methylthio)acryloyl-CoA. 3-(Methylthio)propanoyl-CoA + Acceptor <=> 3-(Methylthio)acryloyl-CoA + Reduced acceptor (R11130, EC 1.3.99.41). Catalysed by 3-(methylsulfanyl)propanoyl-CoA dehydrogenase: RAN89_05260, RAN89_14835.
4. 3-(Methylthio)acryloyl-CoA <=> Methanethiol + Acetaldehyde. 3-(Methylthio)acryloyl-CoA + 2 H2O <=> Acetaldehyde + Methanethiol + CoA + CO2 (R10936, EC 4.2.1.155). Catalysed by (methylthio)acryloyl-CoA hydratase: RAN89_01095.

[Further reactions]
- Acetyl-CoA <=> Malonyl-CoA. ATP + Acetyl-CoA + HCO3- <=> ADP + Orthophosphate + Malonyl-CoA (R00742, EC 6.4.1.2). Catalysed by acetyl-CoA carboxylase, biotin carboxylase subunit: accC (RAN89_05705); acetyl-CoA carboxylase carboxyl transferase subunit alpha: RAN89_10920; acetyl-CoA carboxylase carboxyl transferase subunit beta: accD (RAN89_08995); acetyl-CoA carboxylase biotin carboxyl carrier protein: accB (RAN89_05700).
- 3-Hydroxypropionyl-CoA <=> Propenoyl-CoA. 3-Hydroxypropionyl-CoA <=> Propenoyl-CoA + H2O (R03045, EC 4.2.1.17). Catalysed by enoyl-CoA hydratase: RAN89_05795; 3-hydroxyacyl-CoA dehydrogenase / enoyl-CoA hydratase / 3-hydroxybutyryl-CoA epimerase: RAN89_11400.
- Propanoyl-CoA <=> (S)-Methylmalonyl-CoA. ATP + Propanoyl-CoA + HCO3- <=> ADP + Orthophosphate + (S)-Methylmalonyl-CoA (R01859, EC 6.4.1.3). Catalysed by propionyl-CoA carboxylase alpha subunit: RAN89_10690; propionyl-CoA carboxylase beta subunit: RAN89_10685.
- (R)-Methylmalonyl-CoA <=> Succinyl-CoA (R00833, EC 5.4.99.2). Catalysed by methylmalonyl-CoA mutase: scpA (RAN89_10675).
- 3-Methylfumaryl-CoA <=> (3S)-Citramalyl-CoA. 3-Methylfumaryl-CoA + H2O <=> (3S)-Citramalyl-CoA (R09282, EC 4.2.1.153). Catalysed by 3-methylfumaryl-CoA hydratase: RAN89_07910.
- 2-Hydroxymuconate <=> gamma-Oxalocrotonate (R03966, EC 5.3.2.6). Catalysed by 4-oxalocrotonate tautomerase: RAN89_00795, RAN89_04400.
- 2-Hydroxy-5-methyl-cis,cis-muconate <=> 2-Oxo-5-methyl-cis-muconate (R05389, EC 5.3.2.6). Catalysed by 4-oxalocrotonate tautomerase: RAN89_00795, RAN89_04400.
- Acetoacetyl-CoA <=> (R)-3-Hydroxybutanoyl-CoA. (R)-3-Hydroxybutanoyl-CoA + NADP+ <=> Acetoacetyl-CoA + NADPH + H+ (R01977, EC 1.1.1.36). Catalysed by acetoacetyl-CoA reductase: phbB (RAN89_12910).
- Oxaloacetate + Acetyl-CoA <=> Citrate. Citrate + CoA <=> Acetyl-CoA + H2O + Oxaloacetate (R00351, EC 2.3.3.1). Catalysed by citrate synthase: RAN89_09060.
- Isocitrate <=> Oxalosuccinate. Isocitrate + NADP+ <=> Oxalosuccinate + NADPH + H+ (R01899, EC 1.1.1.42). Catalysed by isocitrate dehydrogenase: icd, RAN89_14140.
- Oxalosuccinate <=> 2-Oxoglutarate. Oxalosuccinate <=> 2-Oxoglutarate + CO2 (R00268, EC 1.1.1.42). Catalysed by isocitrate dehydrogenase: icd, RAN89_14140.
- 2-Oxoglutarate <=> L-Glutamate. L-Glutamate + NADP+ + H2O <=> 2-Oxoglutarate + Ammonia + NADPH + H+ (R00248, EC 1.4.1.13, 1.4.1.3). Catalysed by glutamate dehydrogenase (NAD(P)+): RAN89_15625; glutamate synthase (NADPH) large chain: RAN89_07100; glutamate synthase (NADPH) small chain: RAN89_07105.
- p-Tolualdehyde <=> Toluate. p-Tolualdehyde + NADP+ + H2O <=> Toluate + NADPH + H+ (R05289, EC 1.2.1.28). Catalysed by benzaldehyde dehydrogenase (NAD): RAN89_01115.
- 2-Methylbenzaldehyde <=> o-Toluate. 2-Methylbenzaldehyde + NADP+ + H2O <=> o-Toluate + NADPH + H+ (R05663, EC 1.2.1.28). Catalysed by benzaldehyde dehydrogenase (NAD): RAN89_01115.
- 3-Methylbenzaldehyde <=> m-Methylbenzoate. 3-Methylbenzaldehyde + NADP+ + H2O <=> m-Methylbenzoate + NADPH + H+ (R05664, EC 1.2.1.28). Catalysed by benzaldehyde dehydrogenase (NAD): RAN89_01115.
- 2-(1,2-Epoxy-1,2-dihydrophenyl)acetyl-CoA <=> 2-Oxepin-2(3H)-ylideneacetyl-CoA (R09837, EC 5.3.3.18). Catalysed by 2-(1,2-epoxy-1,2-dihydrophenyl)acetyl-CoA isomerase: RAN89_05800.
- 3-Oxo-5,6-dehydrosuberyl-CoA <=> 5-Carboxy-2-pentenoyl-CoA. 3-Oxo-5,6-dehydrosuberyl-CoA + CoA <=> 5-Carboxy-2-pentenoyl-CoA + Acetyl-CoA (R09839, EC 2.3.1.223). Catalysed by 2-(1,2-epoxy-1,2-dihydrophenyl)acetyl-CoA isomerase: RAN89_05800.
- 5-Carboxy-2-pentenoyl-CoA <=> (3S)-3-Hydroxyadipyl-CoA. 5-Carboxy-2-pentenoyl-CoA + H2O <=> (3S)-3-Hydroxyadipyl-CoA (R06942, EC 4.2.1.17). Catalysed by enoyl-CoA hydratase: RAN89_05795; 3-hydroxyacyl-CoA dehydrogenase / enoyl-CoA hydratase / 3-hydroxybutyryl-CoA epimerase: RAN89_11400.
- (3S)-3-Hydroxyadipyl-CoA <=> 3-Oxoadipyl-CoA. (3S)-3-Hydroxyadipyl-CoA + NAD+ <=> 3-Oxoadipyl-CoA + NADH + H+ (R06941, EC 1.1.1.35). Catalysed by 3-hydroxyacyl-CoA dehydrogenase / enoyl-CoA hydratase / 3-hydroxybutyryl-CoA epimerase: RAN89_11400.
- 3-Oxoadipyl-CoA <=> Succinyl-CoA. Succinyl-CoA + Acetyl-CoA <=> CoA + 3-Oxoadipyl-CoA (R00829, EC 2.3.1.16, 2.3.1.174). Catalysed by acetyl-CoA acyltransferase: RAN89_05280, RAN89_12190; 3-oxoadipyl-CoA thiolase: pcaF (RAN89_10595).
- Acetate <=> Acetyl-CoA. ATP + Acetate + CoA <=> AMP + Diphosphate + Acetyl-CoA (R00235, EC 6.2.1.1). Catalysed by acetyl-CoA synthetase: acs (RAN89_10350), RAN89_16785.
- 10-Formyltetrahydrofolate <=> 5,10-Methenyltetrahydrofolate. 5,10-Methenyltetrahydrofolate + H2O <=> 10-Formyltetrahydrofolate + H+ (R01655, EC 3.5.4.9). Catalysed by methylenetetrahydrofolate dehydrogenase (NADP+) / methenyltetrahydrofolate cyclohydrolase: folD (RAN89_10945).
- 5,10-Methenyltetrahydrofolate <=> 5,10-Methylenetetrahydrofolate. 5,10-Methylenetetrahydrofolate + NADP+ <=> 5,10-Methenyltetrahydrofolate + NADPH (R01220, EC 1.5.1.5). Catalysed by methylenetetrahydrofolate dehydrogenase (NADP+) / methenyltetrahydrofolate cyclohydrolase: folD.
- 5,10-Methylenetetrahydrofolate <=> 5-Methyltetrahydrofolate. 5-Methyltetrahydrofolate + NAD+ <=> 5,10-Methylenetetrahydrofolate + NADH + H+ (R07168, EC 1.5.1.54). Catalysed by methylenetetrahydrofolate reductase (NADH): metF (RAN89_18250).
- Pseudooxynicotine <=> 3-Succinoylpyridine. Pseudooxynicotine + H2O <=> 3-Succinoylpyridine + Methylamine (R11178). Catalysed by nicotine oxidoreductase: RAN89_14230.
- (2R)-3-Sulfolactate <=> 3-Sulfopyruvate. (2R)-3-Sulfolactate + NAD+ <=> 3-Sulfopyruvate + NADH + H+ (R07136, EC 1.1.1.37). Catalysed by malate dehydrogenase: RAN89_09095.
- L-Aspartate <=> 4-Phospho-L-aspartate. ATP + L-Aspartate <=> ADP + 4-Phospho-L-aspartate (R00480, EC 2.7.2.4). Catalysed by aspartate kinase: RAN89_11015.
- 4-Phospho-L-aspartate <=> L-Aspartate 4-semialdehyde. L-Aspartate 4-semialdehyde + Orthophosphate + NADP+ <=> 4-Phospho-L-aspartate + NADPH + H+ (R02291, EC 1.2.1.11). Catalysed by aspartate-semialdehyde dehydrogenase: asd (RAN89_09030).
- 2-Hydroxy-5-carboxymethylmuconate semialdehyde <=> 5-Carboxymethyl-2-hydroxymuconate. 2-Hydroxy-5-carboxymethylmuconate semialdehyde + NAD+ + H2O <=> 5-Carboxymethyl-2-hydroxymuconate + NADH + H+ (R04418, EC 1.1.1.312). Catalysed by 2-hydroxy-4-carboxymuconate semialdehyde hemiacetal dehydrogenase: RAN89_04815.
- 5-Carboxymethyl-2-hydroxymuconate <=> 5-Carboxy-2-oxohept-3-enedioate (R04379, EC 5.3.3.10). Catalysed by 5-carboxymethyl-2-hydroxymuconate isomerase: RAN89_03460.
- 3-Oxopropanoate <=> Acetyl-CoA. 3-Oxopropanoate + CoA + NAD+ <=> Acetyl-CoA + CO2 + NADH + H+ (R00705, EC 1.2.1.18, 1.2.1.27). Catalysed by malonate-semialdehyde dehydrogenase (acetylating) / methylmalonate-semialdehyde dehydrogenase: RAN89_02190, RAN89_06785.
- 3-Oxopropanoate <=> Acetyl-CoA. 3-Oxopropanoate + CoA + NADP+ <=> Acetyl-CoA + CO2 + NADPH + H+ (R00706, EC 1.2.1.18). Catalysed by malonate-semialdehyde dehydrogenase (acetylating) / methylmalonate-semialdehyde dehydrogenase: RAN89_02190, RAN89_06785.
- 6-Phospho-D-gluconate <=> 2-Dehydro-3-deoxy-6-phospho-D-gluconate. 6-Phospho-D-gluconate <=> 2-Dehydro-3-deoxy-6-phospho-D-gluconate + H2O (R02036, EC 4.2.1.12). Catalysed by phosphogluconate dehydratase: edd (RAN89_16395).
- (S)-Malate <=> Pyruvate + CO2. (S)-Malate + NADP+ <=> Pyruvate + CO2 + NADPH + H+ (R00216, EC 1.1.1.40). Catalysed by malate dehydrogenase (oxaloacetate-decarboxylating)(NADP+): RAN89_03350.
- Sulfate <=> Adenylyl sulfate. ATP + Sulfate <=> Diphosphate + Adenylyl sulfate (R00529, EC 2.7.7.4). Catalysed by sulfate adenylyltransferase subunit 1: RAN89_11685; sulfate adenylyltransferase subunit 2: cysD (RAN89_11690).
- 3'-Phosphoadenylyl sulfate <=> Sulfite. Thioredoxin + 3'-Phosphoadenylyl sulfate <=> Thioredoxin disulfide + Sulfite + Adenosine 3',5'-bisphosphate (R02021, EC 1.8.4.8). Catalysed by phosphoadenosine phosphosulfate reductase: RAN89_11695.
- Sulfite <=> Hydrogen sulfide. Hydrogen sulfide + 3 NADP+ + 3 H2O <=> Sulfite + 3 NADPH + 3 H+ (R00858, EC 1.8.1.2). Catalysed by sulfite reductase (NADPH) hemoprotein beta-component: RAN89_11705.
- Benzaldehyde <=> Benzoate. Benzaldehyde + NAD+ + H2O <=> Benzoate + NADH + H+ (R01419, EC 1.2.1.28). Catalysed by benzaldehyde dehydrogenase (NAD): RAN89_01115.
- (Z)-But-2-ene-1,2,3-tricarboxylate <=> (2S,3R)-3-Hydroxybutane-1,2,3-tricarboxylate. (2S,3R)-3-Hydroxybutane-1,2,3-tricarboxylate <=> (Z)-But-2-ene-1,2,3-tricarboxylate + H2O (R04425, EC 4.2.1.99). Catalysed by aconitate hydratase 2 / 2-methylisocitrate dehydratase: acnB; aconitate hydratase A / 2-methylisocitrate dehydratase: acnA.
- Acetaldehyde <=> Acetate. Acetaldehyde + NAD+ + H2O <=> Acetate + NADH + H+ (R00710, EC 1.2.1.3). Catalysed by aldehyde dehydrogenase (NAD+): RAN89_11155.
- Acetaldehyde <=> Acetate. Acetaldehyde + NADP+ + H2O <=> Acetate + NADPH + H+ (R00711, EC 1.2.1.-). Catalysed by aldehyde dehydrogenase: RAN89_04175.
- Glycolate <=> Glyoxylate. Glycolate + NADP+ <=> Glyoxylate + NADPH + H+ (R00465, EC 1.1.1.79). Catalysed by glyoxylate/hydroxypyruvate/2-ketogluconate reductase: RAN89_14085; glyoxylate/hydroxypyruvate reductase: RAN89_18410.
- Glycolate <=> Glyoxylate. Glycolate + Oxygen <=> Glyoxylate + Hydrogen peroxide (R00475, EC 1.1.3.15). Catalysed by glycolate dehydrogenase FAD-linked subunit: RAN89_01130; glycolate dehydrogenase FAD-binding subunit: glcE (RAN89_01925); glycolate dehydrogenase iron-sulfur subunit: glcF (RAN89_01920).
- Glycolate <=> Glyoxylate. Glycolate + Acceptor <=> Glyoxylate + Reduced acceptor (R00476, EC 1.1.99.14). Catalysed by glycolate dehydrogenase FAD-linked subunit: RAN89_01130; glycolate dehydrogenase FAD-binding subunit: glcE; glycolate dehydrogenase iron-sulfur subunit: glcF.
- Succinate <=> Succinyl-CoA. Succinyl-CoA + Acetate <=> Acetyl-CoA + Succinate (R10343, EC 2.8.3.18). Catalysed by succinyl-CoA:acetate CoA-transferase: RAN89_05770.
- Fumarate + Acetoacetate <=> 4-Fumarylacetoacetate. Acetoacetate + Fumarate <=> 4-Fumarylacetoacetate + H2O (R01364, EC 3.7.1.2). Catalysed by fumarylacetoacetase: fahA (RAN89_13155); fumarylacetoacetate (FAA) hydrolase: RAN89_01045.
- (S)-Malate <=> Glyoxylate. (S)-Malate + CoA <=> Acetyl-CoA + H2O + Glyoxylate (R00472, EC 2.3.3.9). Catalysed by malate synthase: RAN89_04550.
- Pyruvate <=> Phosphoenolpyruvate. ATP + Pyruvate <=> ADP + Phosphoenolpyruvate (R00200, EC 2.7.1.40). Catalysed by pyruvate kinase: pyk (RAN89_04070).
- Pyruvate <=> Acetyl-CoA. Pyruvate + CoA + NAD+ <=> Acetyl-CoA + CO2 + NADH + H+ (R00209, EC 1.2.1.104). Catalysed by pyruvate dehydrogenase E1 component: aceE (RAN89_10960); dihydrolipoyl dehydrogenase: lpdA (RAN89_10970), lpdA (RAN89_11195); pyruvate dehydrogenase E2 component (dihydrolipoyllysine-residue acetyltransferase): aceF (RAN89_10965).
- Succinate semialdehyde <=> Succinate. Succinate semialdehyde + NAD+ + H2O <=> Succinate + NADH + H+ (R00713, EC 1.2.1.16). Catalysed by succinate-semialdehyde dehydrogenase / glutarate-semialdehyde dehydrogenase: RAN89_14635.
- Succinate semialdehyde <=> Succinate. Succinate semialdehyde + NADP+ + H2O <=> Succinate + NADPH + H+ (R00714, EC 1.2.1.16, 1.2.1.79). Catalysed by succinate-semialdehyde dehydrogenase / glutarate-semialdehyde dehydrogenase: RAN89_14635.
- 4-Methylcatechol <=> 3-Methyl-cis,cis-hexadienedioate. 4-Methylcatechol + Oxygen <=> 3-Methyl-cis,cis-hexadienedioate (R05299, EC 1.13.11.1). Catalysed by catechol 1,2-dioxygenase: catA.
- 3-Methyl-cis,cis-hexadienedioate <=> 3-Methylmuconolactone (R09229, EC 5.5.1.1). Catalysed by muconate cycloisomerase: RAN89_10570.
- Oxaloacetate <=> Phosphoenolpyruvate. GTP + Oxaloacetate <=> GDP + Phosphoenolpyruvate + CO2 (R00431, EC 4.1.1.32). Catalysed by phosphoenolpyruvate carboxykinase (GTP): RAN89_02100.
- Oxaloacetate <=> Phosphoenolpyruvate. ITP + Oxaloacetate <=> IDP + Phosphoenolpyruvate + CO2 (R00726, EC 4.1.1.32). Catalysed by phosphoenolpyruvate carboxykinase (GTP): RAN89_02100.
- L-Glutamate <=> L-Glutamine. 2 L-Glutamate + NADP+ <=> L-Glutamine + 2-Oxoglutarate + NADPH + H+ (R00114, EC 1.4.1.13). Catalysed by glutamate synthase (NADPH) large chain: RAN89_07100; glutamate synthase (NADPH) small chain: RAN89_07105.
- L-Glutamate <=> 2-Oxoglutarate. L-Glutamate + NAD+ + H2O <=> 2-Oxoglutarate + Ammonia + NADH + H+ (R00243, EC 1.4.1.3). Catalysed by glutamate dehydrogenase (NAD(P)+): RAN89_15625.
- 2-Oxoglutarate <=> Succinyl-CoA. 2-Oxoglutarate + CoA + NAD+ <=> Succinyl-CoA + CO2 + NADH + H+ (R08549, EC 1.2.1.105). Catalysed by 2-oxoglutarate dehydrogenase E1 component: RAN89_11185; dihydrolipoyl dehydrogenase: lpdA; 2-oxoglutarate dehydrogenase E2 component (dihydrolipoamide succinyltransferase): odhB (RAN89_11190).
- 4-Aminobutanoate <=> Succinate semialdehyde. 4-Aminobutanoate + 2-Oxoglutarate <=> Succinate semialdehyde + L-Glutamate (R01648, EC 2.6.1.19). Catalysed by 5-aminovalerate/4-aminobutyrate aminotransferase: gabT.
- L-Glutamate <=> L-Glutamyl-tRNA(Glu). tRNA(Glu) + L-Glutamate + ATP <=> L-Glutamyl-tRNA(Glu) + Diphosphate + AMP (R05578, EC 6.1.1.17). Catalysed by glutamyl-tRNA synthetase: gltX (RAN89_16650).
- L-Glutamyl-tRNA(Glu) <=> (S)-4-Amino-5-oxopentanoate. L-Glutamyl-tRNA(Glu) + NADPH + H+ <=> (S)-4-Amino-5-oxopentanoate + tRNA(Glu) + NADP+ (R04109, EC 1.2.1.70). Catalysed by glutamyl-tRNA reductase: hemA (RAN89_07620).
- (S)-4-Amino-5-oxopentanoate <=> 5-Aminolevulinate. 5-Aminolevulinate <=> (S)-4-Amino-5-oxopentanoate (R02272, EC 5.4.3.8). Catalysed by glutamate-1-semialdehyde 2,1-aminomutase: hemL (RAN89_05875), RAN89_06485, RAN89_06795.
- 5-Aminolevulinate <=> Porphobilinogen. 2 5-Aminolevulinate <=> Porphobilinogen + 2 H2O (R00036, EC 4.2.1.24). Catalysed by porphobilinogen synthase: hemB (RAN89_01635).
- Porphobilinogen <=> Hydroxymethylbilane. 4 Porphobilinogen + H2O <=> Hydroxymethylbilane + 4 Ammonia (R00084, EC 2.5.1.61). Catalysed by hydroxymethylbilane synthase: hemC (RAN89_08760).
- Hydroxymethylbilane <=> Uroporphyrinogen III. Hydroxymethylbilane <=> Uroporphyrinogen III + H2O (R03165, EC 4.2.1.75). Catalysed by uroporphyrinogen-III synthase: RAN89_08765.
- Uroporphyrinogen III <=> Precorrin 2. 2 S-Adenosyl-L-methionine + Uroporphyrinogen III <=> 2 S-Adenosyl-L-homocysteine + Precorrin 2 (R03194, EC 2.1.1.107). Catalysed by uroporphyrin-III C-methyltransferase: cobA (RAN89_15805); uroporphyrin-III C-methyltransferase: RAN89_08770.
- Isocitrate <=> Glyoxylate. Isocitrate <=> Succinate + Glyoxylate (R00479, EC 4.1.3.1). Catalysed by isocitrate/methylisocitrate lyase: aceA (RAN89_13015).
- 3-Phospho-D-glycerate <=> 3-Phosphonooxypyruvate. 3-Phospho-D-glycerate + NAD+ <=> 3-Phosphonooxypyruvate + NADH + H+ (R01513, EC 1.1.1.95). Catalysed by D-3-phosphoglycerate dehydrogenase / 2-oxoglutarate reductase: RAN89_14195.
- Glycerone phosphate <=> Methylglyoxal. Glycerone phosphate <=> Methylglyoxal + Orthophosphate (R01016, EC 4.2.3.3). Catalysed by methylglyoxal synthase: RAN89_08355.
- D-Ribose 5-phosphate <=> 5-Phospho-alpha-D-ribose 1-diphosphate. ATP + D-Ribose 5-phosphate <=> AMP + 5-Phospho-alpha-D-ribose 1-diphosphate (R01049, EC 2.7.6.1). Catalysed by ribose-phosphate pyrophosphokinase: RAN89_17480.
- L-Serine <=> O-Acetyl-L-serine. L-Serine + Acetyl-CoA <=> O-Acetyl-L-serine + CoA (R00586, EC 2.3.1.30). Catalysed by serine O-acetyltransferase: RAN89_07425, cysE (RAN89_15845).
- Hydrogen sulfide + O-Acetyl-L-serine <=> Acetate + L-Cysteine. O-Acetyl-L-serine + Hydrogen sulfide <=> L-Cysteine + Acetate (R00897, EC 2.5.1.47). Catalysed by cysteine synthase: cysK (RAN89_05445).
- L-Serine <=> 5,10-Methylenetetrahydromethanopterin. L-Serine + 5,6,7,8-Tetrahydromethanopterin <=> 5,10-Methylenetetrahydromethanopterin + Glycine + H2O (R09099, EC 2.1.2.1). Catalysed by glycine hydroxymethyltransferase: glyA.
- 2-Phospho-D-glycerate <=> 3-Phospho-D-glycerate (R01518, EC 5.4.2.11). Catalysed by 2,3-bisphosphoglycerate-dependent phosphoglycerate mutase: gpmA (RAN89_07760); 2,3-bisphosphoglycerate-dependent phosphoglycerate mutase: RAN89_18125.
- alpha-D-Glucose 6-phosphate <=> beta-D-Fructose 6-phosphate (R02740, EC 5.3.1.9). Catalysed by glucose-6-phosphate isomerase: pgi.

Name of this pathway: Microbial metabolism in diverse environments - Rhodoferax mekongensis
KEGG pathway rmk01120
Class: Pathway map
